Ascorbate and aldarate metabolism in Escherichia coli P0302308 13
Subsystem of AGORA2 Escherichia coli P0302308 13, a genome-scale metabolic model of Escherichia coli P0302308 13, version 2.01. It holds 6 reactions and 4 genes.

1. L-ascorbate 6-phosphate lactonase (ASCBPL), EC 3.1.1.-
   L-ascorbate-6-phosphate + H2O -> 3-keto-L-gulonate-6-phosphate + H+  (cytosol)
   Genes: ECP030230813_RS24765

2. galactarate dehydratase (GALCTD), EC 4.2.1.42
   D-Galactarate -> 5-Dehydro-4-deoxy-D-glucarate + H2O  (cytosol)
   Genes: ECP030230813_RS19175

3. 5-dehydro-4-deoxyglucarate aldolase (GLCRAL), EC 4.1.2.20
   5-Dehydro-4-deoxy-D-glucarate -> 2-Hydroxy-3-oxopropanoate + Pyruvate  (cytosol)
   Genes: ECP030230813_RS19165

4. 2-dehydro-3-deoxyglucarate aldolase (EC 4.1.2.20) (2DH3DGLCA)
   2-Hydroxy-3-oxopropanoate + Pyruvate <-> 2-Dehydro-3-deoxy-D-glucarate  (cytosol)
   Genes: ECP030230813_RS19165

5. glucarate dehydratase (GLCRD), EC 4.2.1.40
   D-glucarate(2-) -> 5-Dehydro-4-deoxy-D-glucarate + H2O  (cytosol)
   Genes: ECP030230813_RS16995

6. D-glucarate hydro-lyase (GLCRHL), EC 4.2.1.40
   D-glucarate(2-) -> 2-Dehydro-3-deoxy-D-glucarate + H2O  (cytosol)
   Genes: ECP030230813_RS16995

Genes: ECP030230813_RS19165, ECP030230813_RS24765, ECP030230813_RS19175, ECP030230813_RS16995